De Novo Triacylglycerol Biosynthesis TG(18:1(9Z)/18:3(6Z,9Z,12Z)/22:0) (SMP0090452, PW091472)

Organism: Rattus norvegicus
Category: Metabolic

Description:
A triglyceride (TG, triacylglycerol, TAG, or triacylglyceride) is an ester derived from glycerol and three fatty acids. Triglycerides are the main constituents of body fat in humans and other animals, as well as vegetable fat. They are also present in the blood to enable the bidirectional transference of adipose fat and blood glucose from the liver, and are a major component of human skin oils (Wikipedia). De novo biosynthesis of triglycerides is also known as the phosphatidic acid pathway, and it is mainly associated with the liver and adipose tissue. All membrane-localized enzymes are coloured dark green in the image. First, dihydroxyacetone phosphate (or glycerone phosphate) from glycolysis is used by the cytosolic enzyme glycerol-3-phosphate dehydrogenase [NAD(+)] to synthesize sn-glycerol 3-phosphate. Second, the mitochondrial outer membrane enzyme glycerol-3-phosphate acyltransferase esterifies an acyl-group to the sn-1 position of sn-glycerol 3-phosphate to form 1-acyl-sn-glycerol 3-phosphate (lysophosphatidic acid or LPA). The next three steps are localized to the endoplasmic reticulum membrane. The enzyme 1-acyl-sn-glycerol-3-phosphate acyltransferase converts LPA into phosphatidic acid (1,2-diacyl-sn-glycerol 3-phosphate) by esterifying an acyl-group to the sn-2 position of the glycerol backbone. Next, magnesium-dependent phosphatidate phosphatase catalyzes the conversion of phosphatidic acid into diacylglycerol. Last, the enzyme diacylglycerol O-acyltransferase synthesizes triacylglycerol from diacylglycerol and a fatty acyl-CoA.

Steps:
1. NADH + Dihydroxyacetone phosphate + Hydrogen Ion => NAD + Glycerol 3-phosphate; catalysed by Glycerol-3-phosphate dehydrogenase [NAD(+)], cytoplasmic (Gpd1l)
2. Oleoyl-CoA + Glycerol 3-phosphate => Coenzyme A + LPA(18:1(9Z)/0:0); catalysed by Glycerol-3-phosphate acyltransferase 2, mitochondrial (Gpat2)
3. Transport: LPA(18:1(9Z)/0:0) [Mitochondrial Outer Membrane] => LPA(18:1(9Z)/0:0) [Endoplasmic Reticulum Membrane]
4. LPA(18:1(9Z)/0:0) + gamma-Linolenoyl-CoA => Coenzyme A + PA(18:1(9Z)/18:3(6Z,9Z,12Z)); catalysed by 1-acylglycerol-3-phosphate O-acyltransferase 1
5. Water + PA(18:1(9Z)/18:3(6Z,9Z,12Z)) => DG(18:1(9Z)/18:3(6Z,9Z,12Z)/0:0) + Phosphate; catalysed by Lipin 2
6. Docosanoyl-CoA + DG(18:1(9Z)/18:3(6Z,9Z,12Z)/0:0) => Coenzyme A + TG(18:1(9Z)/18:3(6Z,9Z,12Z)/22:0); catalysed by Diacylglycerol O-acyltransferase (Dgat1)

Linked pathways:
Glycolysis via Dihydroxyacetone phosphate

Proteins:
Glycerol-3-phosphate dehydrogenase [NAD(+)] (Gpd1l, D3ZAP9); Glycerol-3-phosphate acyltransferase 2, mitochondrial (Gpat2, D3ZI76); 1-acylglycerol-3-phosphate O-acyltransferase 1; Lipin 2; Diacylglycerol O-acyltransferase 1 (Dgat1, Q9ERM3)

Metabolites:
Coenzyme A; DG(18:1(9Z)/18:3(6Z,9Z,12Z)/0:0); Dihydroxyacetone phosphate; Docosanoyl-CoA; Glycerol 3-phosphate; Hydrogen Ion; LPA(18:1(9Z)/0:0); NAD; NADH; Oleoyl-CoA; PA(18:1(9Z)/18:3(6Z,9Z,12Z)); Phosphate; TG(18:1(9Z)/18:3(6Z,9Z,12Z)/22:0); Water; gamma-Linolenoyl-CoA